metacyc_16_0_correct_with_REVERSE (sthiele/pyasp): L-ascorbate degradation III
Organism: an organism or community that the file does not name
5 reactions.
The model file names no subsystems; reactions are grouped by the subsystem or pathway that their identifiers have in BiGG, VMH, KEGG or MetaCyc, so a group may be only a fragment of its pathway.

1. RXN-12869
   dehydroascorbate (bicyclic form): C6H8O7 => cyclic-2,3-O-oxalyl-L-threonate: C6H5O7 + 3 H+: H  (CCO-CYTOSOL)

2. RXN-12872
   cyclic-2,3-O-oxalyl-L-threonate: C6H5O7 => cyclic- 3,4-O-oxalyl-L-threonate: C6H5O7  (CCO-CYTOSOL)

3. RXN-12873
   cyclic- 3,4-O-oxalyl-L-threonate: C6H5O7 + H2O: H2O => 4-O-oxalyl-L-threonate: C6H6O8 + H+: H  (CCO-CYTOSOL)

4. RXN-12874
   4-O-oxalyl-L-threonate: C6H6O8 + H2O: H2O => L-threonate: C4H7O5 + oxalate: C2O4 + H+: H  (CCO-CYTOSOL)

5. RXN-12875
   L-threonate: C4H7O5 => L-tartrate: C4H4O6  (CCO-CYTOSOL)